One subsystem of AGORA2 Klebsiella pneumoniae subsp pneumoniae KPNIH2, a genome-scale metabolic model of Klebsiella pneumoniae subsp pneumoniae KPNIH2, version 2.01: 26 reactions and 44 genes.
Reactions are grouped by the subsystem they have in other AGORA2 strains.

reaction | equation | compartment | EC | gene rule | PMID
aconitase (half-reaction A, Citrate hydro-lyase) | Citrate <-> cis-Aconitate + Water | cytoplasm | 4.2.1.3 | KPNIH2_RS14305 or (KPNIH2_RS08540 and unknown gene) | -
aconitase (half-reaction B, Isocitrate hydro-lyase) | cis-Aconitate + Water <-> Isocitrate | cytoplasm | 4.2.1.3 | KPNIH2_RS14305 or (KPNIH2_RS08540 and unknown gene) | -
isocitrate dehydrogenase NAD irreversible | Isocitrate + Nicotinamide adenine dinucleotide -> 2-Oxoglutarate + Carbon dioxide + Nicotinamide adenine dinucleotide - reduced | cytoplasm | - | - | -
2-oxoglutarate dehydrogenase | 2-Oxoglutarate + proton + Thiamine diphosphate -> 3-Carboxy-1-hydroxypropyl-ThPP + Carbon dioxide | cytoplasm | 1.2.4.2 | 1087441.3.471_12.peg or 1087441.3.472_11.peg | -
3-Carboxy-1-hydroxypropyl-ThPP:lipoamide | 3-Carboxy-1-hydroxypropyl-ThPP + lipoamide <-> S-Succinyldihydrolipoamide + Thiamine diphosphate | cytoplasm | 1.2.4.2 | 1087441.3.471_12.peg or 1087441.3.472_11.peg | -
Isocitrate Dehydrogenase (NADP) | Isocitrate + Nicotinamide adenine dinucleotide phosphate -> 2-Oxoglutarate + Carbon dioxide + Nicotinamide adenine dinucleotide phosphate - reduced | cytoplasm | 1.1.1.42 | 1087441.3.3521_7.peg | -
Isocitrate lyase | Isocitrate -> glyoxylate + Succinate | cytoplasm | 4.1.3.1 | 1087441.3.3299_41.peg | -
succinate dehydrogenase | Flavin adenine dinucleotide oxidized + Succinate -> Flavin adenine dinucleotide reduced + Fumarate | cytoplasm | - | - | -
fumarate reductase | Fumarate + Menaquinol 8 -> Menaquinone 8 + Succinate | cytoplasm | 1.3.99.1 | 1087441.3.3166_22.peg or 1087441.3.3167_23.peg or 1087441.3.3168_24.peg or 1087441.3.3169_26.peg or 1087441.3.474_22.peg | -
Malate dehydrogenase (menaquinone 8 as acceptor) | L-malate + Menaquinone 8 -> Menaquinol 8 + Oxaloacetate | cytoplasm | 1.1.5.4 | 1087441.3.126_40.peg or 1087441.3.4718_40.peg | -
Malate Dehydrogenase | L-malate + Nicotinamide adenine dinucleotide <-> proton + Nicotinamide adenine dinucleotide - reduced + Oxaloacetate | cytoplasm | 1.1.1.299, 1.1.1.37 | 1087441.3.877_38.peg | -
ITP oxaloacetate carboxy lyase adding ITP phosphoenolpyruvate forming, irreversible | ITP(3-) + Oxaloacetate -> Carbon dioxide + IDP(3-) + Phosphoenolpyruvate | cytoplasm | - | WP_002922591.1 or KPNIH2_RS05985 | -
Oxaloacetate synthase, reversible | Citrate + Coenzyme A + proton <-> Acetyl-CoA + Water + Oxaloacetate | cytoplasm | 2.3.3.1, 2.3.3.3, 4.1.3.7 | 1087441.3.3566.peg or 1087441.3.478.peg | -
phosphoenolpyruvate carboxykinase | ATP + Oxaloacetate -> ADP + Carbon dioxide + Phosphoenolpyruvate | cytoplasm | 4.1.1.49 | KPNIH2_RS19530 or KPNIH2_RS03325 | -
succinate dehydrogenase (irreversible) (menaquinone8) | Menaquinone 8 + Succinate -> Fumarate + Menaquinol 8 | cytoplasm | - | 1087441.3.476_33.peg or 1087441.3.477_29.peg | -
fumarate reductase | 2-Demethylmenaquinol 8 + Fumarate -> 2-Demethylmenaquinone 8 + Succinate | cytoplasm | 1.3.99.1 | 1087441.3.3166_22.peg or 1087441.3.3167_23.peg or 1087441.3.3168_24.peg or 1087441.3.3169_26.peg or 1087441.3.474_22.peg | -
succinate dehydrogenase (irreversible) | Ubiquinone-8 + Succinate -> Fumarate + Ubiquinol-8 | cytoplasm | 1.3.5.2 | 1087441.3.476_33.peg or 1087441.3.477_29.peg | -
fumarate reductase | Fumarate + Ubiquinol-8 -> Ubiquinone-8 + Succinate | cytoplasm | 1.3.99.1 | - | -
succinyl-CoA synthetase (ADP-forming) | ATP + Coenzyme A + Succinate <-> ADP + hydrogenphosphate + Succinyl-CoA | cytoplasm | 6.2.1.5 | 1087441.3.469_20.peg or 1087441.3.470_21.peg | -
succinyl-CoA:enzyme N6-(dihydrolipoyl)lysine S-succinyltransferase, irreversible | dihydrolipoamide + Succinyl-CoA -> S-Succinyldihydrolipoamide + Coenzyme A | cytoplasm | - | 1087441.3.471_12.peg or 1087441.3.472_11.peg | -
Fumarase | Fumarate + Water <-> L-malate | cytoplasm | 4.2.1.2 | 1087441.3.2337_36.peg or 1087441.3.2338_34.peg or 1087441.3.4710_35.peg | -
(S)-Malate:FAD oxidoreductase, irreversible | Flavin adenine dinucleotide oxidized + L-malate -> Flavin adenine dinucleotide reduced + Oxaloacetate | cytoplasm | - | KPNIH2_RS27205 or WP_002912994.1 or KPNIH2_RS04555 or WP_004152242.1 | -
Malate dehydrogenase (ubiquinone 8 as acceptor) | L-malate + Ubiquinone-8 -> Oxaloacetate + Ubiquinol-8 | cytoplasm | 1.1.5.4 | 1087441.3.126_40.peg or 1087441.3.4718_40.peg | -
malic enzyme (NAD) | L-malate + Nicotinamide adenine dinucleotide -> Carbon dioxide + Nicotinamide adenine dinucleotide - reduced + Pyruvate | cytoplasm | 1.1.1.38 | KPNIH2_RS13485 or WP_002906125.1 | -
Citrate Lyase | Citrate -> Acetate + Oxaloacetate | cytoplasm | 4.1.3.6 | KPNIH2_RS14745 or KPNIH2_RS14740 or KPNIH2_RS14750 | -
succinate dehyrdogenase | Flavin adenine dinucleotide reduced + Ubiquinone-8 <-> Flavin adenine dinucleotide oxidized + Ubiquinol-8 | cytoplasm | 1.3.99.1 | ((KPNIH2_RS12290 or WP_002894951.1 or KPNIH2_RS25470 or KPNIH2_RS00530) and (KPNIH2_RS25475 or KPNIH2_RS12285)) or KPNIH2_RS25460 or KPNIH2_RS25465 | -

Subsystem: Citric acid cycle